Path2Models BMID000000142682: Alanine, aspartate and glutamate metabolism
Organism: Ruminococcus torques L2-14
24 reactions and 28 genes.
The model assigns no subsystems; reactions are grouped by the KEGG pathway of their KEGG reaction, so a group may be only a fragment of its pathway. Arrows are two-way because the pipeline did not curate directions.

1. 5-phosphoribosylamine:diphosphate phospho-alpha-D-ribosyltransferase (glutamate-amidating), EC 2.4.2.14
   H2O + L-glutamine zwitterion + 5-phosphoribosyl diphosphate <-> diphosphate(3-) + 5-phosphonato-D-ribosylaminium(1-) + L-glutamate  (intracellular)
   Genes: RTO_17210

2. hydrogen-carbonate:L-glutamine amido-ligase (ADP-forming, carbamate-phosphorylating), EC 6.3.5.5
   H2O + 2 ATP + L-glutamine zwitterion + bicarbonate <-> 2 H(+) + carbamoyl phosphate(2-) + 2 ADP + L-glutamate + phosphate  (intracellular)
   Genes: RTO_26220 or RTO_26230 or RTO_27210

3. carbamoyl-phosphate:L-aspartate carbamoyltransferase, EC 2.1.3.2
   H(+) + N-carbamoyl-L-aspartate(2-) + phosphate <-> carbamoyl phosphate(2-) + L-aspartate(1-)  (intracellular)
   Genes: RTO_27440 or RTO_27450

4. IMP:L-aspartate ligase (GDP-forming), EC 6.3.4.4
   H(+) + IMP(2-) + L-aspartate(1-) + GTP <-> 2 H(+) + GDP(2-) + N(6)-(1,2-dicarboxylatoethyl)-AMP(4-) + phosphate  (intracellular)
   Genes: RTO_18690

5. N6-(1,2-dicarboxyethyl)AMP AMP-lyase (fumarate-forming), EC 4.3.2.2
   AMP + fumarate(2-) <-> N(6)-(1,2-dicarboxylatoethyl)-AMP(4-)  (intracellular)
   Genes: RTO_17220

6. L-aspartate:ammonia ligase (AMP-forming), EC 6.3.1.1, 6.3.5.4
   H(+) + diphosphate(3-) + AMP + L-asparagine zwitterion <-> NH4(+) + ATP + L-aspartate(1-)  (intracellular)
   Genes: RTO_15950 or RTO_06950 or RTO_16880

7. L-aspartate:L-glutamine amido-ligase (AMP-forming), EC 6.3.5.4
   H2O + ATP + L-glutamine zwitterion + L-aspartate(1-) <-> H(+) + diphosphate(3-) + AMP + L-asparagine zwitterion + L-glutamate  (intracellular)
   Genes: RTO_06950 or RTO_16880 or RTO_15950 or RTO_06290 or RTO_15850 or RTO_21770

8. L-Asparagine amidohydrolase, EC 3.5.1.1, 3.5.1.38, 3.5.5.4
   NH4(+) + L-aspartate(1-) <-> L-asparagine zwitterion + H2O  (intracellular)
   Genes: RTO_06950 or RTO_15950 or RTO_16880

9. L-Aspartate:2-oxoglutarate aminotransferase, EC 2.6.1.1
   oxaloacetate + L-glutamate <-> 2-oxoglutarate + L-aspartate(1-)  (intracellular)
   Genes: RTO_17910 or RTO_18920

10. L-Alanine:2-oxoglutarate aminotransferase, EC 2.6.1.2
   pyruvate + L-glutamate <-> 2-oxoglutarate + L-alanine zwitterion  (intracellular)
   Genes: RTO_18920 or RTO_17910

11. L-Glutamate:NADP+ oxidoreductase (transaminating), EC 1.4.1.13
   H(+) + 2-oxoglutarate + L-glutamine zwitterion + NADPH <-> NADP(+) + 2 L-glutamate  (intracellular)
   Genes: RTO_06290 or RTO_15850 or RTO_21770 or RTO_17910 or RTO_19900 or RTO_06950 or RTO_16880

12. L-glutamate:NAD+ oxidoreductase (transaminating), EC 1.4.1.14
   H(+) + NADH(2-) + 2-oxoglutarate + L-glutamine zwitterion <-> NAD(+) + 2 L-glutamate  (intracellular)
   Genes: RTO_06290 or RTO_15850 or RTO_21770 or RTO_17910 or RTO_19900 or RTO_06950 or RTO_16880

13. L-Glutamate:NADP+ oxidoreductase (deaminating), EC 1.4.1.13, 1.4.1.2, 1.4.1.3, 1.4.1.4
   H2O + NADP(+) + L-glutamate <-> H(+) + NH4(+) + 2-oxoglutarate + NADPH  (intracellular)
   Genes: RTO_19900 or RTO_06290 or RTO_15850 or RTO_17910 or RTO_21770

14. L-glutamate:NAD+ oxidoreductase (deaminating), EC 1.4.1.2, 1.4.1.3, 1.4.1.4
   H2O + NAD(+) + L-glutamate <-> H(+) + NADH(2-) + NH4(+) + 2-oxoglutarate  (intracellular)
   Genes: RTO_19900 or RTO_06290 or RTO_15850 or RTO_17910 or RTO_21770

15. L-Alanine:NAD+ oxidoreductase (deaminating), EC 1.4.1.1
   H2O + L-alanine zwitterion + NAD(+) <-> H(+) + NADH(2-) + NH4(+) + pyruvate  (intracellular)
   Genes: RTO_18920

16. L-Aspartic acid:oxygen oxidoreductase (deaminating), EC 1.4.3.15, 1.4.3.16, 1.4.3.2
   H2O + dioxygen + L-aspartate(1-) <-> NH4(+) + hydrogen peroxide + oxaloacetate  (intracellular)
   Genes: RTO_13580

17. L-Glutamate:ammonia ligase (ADP-forming), EC 6.3.1.2
   H(+) + L-glutamine zwitterion + ADP + phosphate <-> NH4(+) + ATP + L-glutamate  (intracellular)
   Genes: RTO_14420 or RTO_29470

18. L-glutamine:D-fructose-6-phosphate isomerase (deaminating), EC 2.6.1.16
   L-glutamine zwitterion + beta-D-fructofuranose 6-phosphate(2-) <-> 2-ammonio-2-deoxy-D-glucopyranose 6-phosphate(1-) + L-glutamate  (intracellular)
   Genes: RTO_15290 or RTO_00330 or RTO_14050 or RTO_23790

19. L-Glutamine amidohydrolase, EC 1.4.1.13, 1.4.7.1, 3.5.1.2, 3.5.1.38, 4.3.3.6, 6.3.5.4, 6.3.5.5
   H2O + L-glutamine zwitterion <-> NH4(+) + L-glutamate  (intracellular)
   Genes: RTO_14420 or RTO_29470

20. Carbon-dioxide:ammonia ligase (ADP-forming,carbamate-phosphorylating), EC 6.3.4.16
   3 H(+) + carbamoyl phosphate(2-) + 2 ADP + phosphate <-> CO(2) + NH4(+) + H2O + 2 ATP  (intracellular)
   Genes: RTO_06530 or RTO_24200

21. L-alanine:oxaloacetate aminotransferase, EC 2.6.1.12
   pyruvate + L-aspartate(1-) <-> L-alanine zwitterion + oxaloacetate  (intracellular)
   Genes: RTO_18920

22. L-Alanine:glyoxylate aminotransferase, EC 2.6.1.44
   pyruvate + glycine <-> L-alanine zwitterion + glyoxylate  (intracellular)
   Genes: RTO_18920

23. L-Citrulline:L-aspartate ligase (AMP-forming), EC 6.3.4.5
   H(+) + diphosphate(3-) + AMP + (N(omega)-L-arginino)succinate(1-) <-> L-citrulline zwitterion + ATP + L-aspartate(1-)  (intracellular)
   Genes: RTO_26370

24. 2-(Nomega-L-arginino)succinate arginine-lyase (fumarate-forming), EC 4.3.2.1
   L-argininium(1+) + fumarate(2-) <-> (N(omega)-L-arginino)succinate(1-)  (intracellular)
   Genes: RTO_03750

Genes: RTO_17210, RTO_17220, RTO_18690, RTO_26220, RTO_26230, RTO_27210, RTO_27440, RTO_27450, RTO_15950, RTO_06950, RTO_16880, RTO_06290, RTO_15850, RTO_21770, RTO_13580, RTO_17910, RTO_18920, RTO_26370, RTO_03750, RTO_19900, RTO_14420, RTO_29470, RTO_15290, RTO_00330, RTO_14050, RTO_23790, RTO_06530, RTO_24200